Benzoate degradation in Cellulophaga algicola (strain DSM 14237 / IC166 / ACAM 630)
Subsystem of Path2Models BMID000000141668, a genome-scale metabolic model of Cellulophaga algicola (strain DSM 14237 / IC166 / ACAM 630). It holds 14 reactions and 14 genes.
The model assigns no subsystems; reactions are grouped by the KEGG pathway of their KEGG reaction, so a group may be only a fragment of its pathway. Arrows are two-way because the pipeline did not curate directions.

- CoA + acetoacetyl-CoA(4-) <=> 2 acetyl-CoA(4-) in the intracellular. Acetyl-CoA:acetyl-CoA C-acetyltransferase (EC 2.3.1.16, 2.3.1.9), encoded by Celal_2932.
- CoA + 3-oxoadipyl-CoA(5-) <=> acetyl-CoA(4-) + succinyl-CoA(5-) in the intracellular. Succinyl-CoA:acetyl-CoA C-acyltransferase (EC 2.3.1.-, 2.3.1.16, 2.3.1.174), encoded by Celal_0105.
- H(+) + NADH(2-) + acetyl-CoA(4-) <=> CoA + acetaldehyde + NAD(+) in the intracellular. acetaldehyde:NAD+ oxidoreductase (CoA-acetylating) (EC 1.2.1.10), encoded by MetaCyc_GHJ1_424_MONOMER or MetaCyc_GHJ1_1449_MONOMER or MetaCyc_GHJ1_3717_MONOMER.
- H(+) + NADH(2-) + benzene + dioxygen <=> cis-1,2-dihydrobenzene-1,2-diol + NAD(+) in the intracellular. benzene,NADH:oxygene 1,2-oxidoreductase (EC 1.14.12.3), encoded by Celal_3018.
- 2-Hydroxymuconate semialdehyde + H2O + NAD(+) <=> H(+) + NADH(2-) + (3E)-2-oxohex-3-enedioate in the intracellular. 2-Hydroxymuconate semialdehyde:NAD+ 6-oxidoreductase (EC 1.2.1.-, 1.2.1.32, 1.2.1.85), encoded by MetaCyc_GHJ1_2555_MONOMER.
- H(+) + (3E)-2-oxohex-3-enedioate <=> CO(2) + 2-Hydroxy-2,4-pentadienoate in the intracellular. 4-Oxalocrotonate carboxy-lyase (EC 4.1.1.77), no gene assigned.
- H(+) + trans-glutaconyl-CoA <=> CO(2) + crotonoyl-CoA(4-) in the intracellular. Glutaconyl-1-CoA carboxy-lyase (EC 1.3.8.6, 4.1.1.70), encoded by MetaCyc_GHJ1_1936_MONOMER.
- H2O + crotonoyl-CoA(4-) <=> (S)-3-hydroxybutanoyl-CoA(4-) in the intracellular. (S)-3-Hydroxybutanoyl-CoA hydro-lyase (EC 4.2.1.-, 4.2.1.116, 4.2.1.17, 4.2.1.55), encoded by Celal_1718 or MetaCyc_GHJ1_1327_MONOMER.
- H(+) + acetoacetyl-CoA(4-) + NADPH <=> (S)-3-hydroxybutanoyl-CoA(4-) + NADP(+) in the intracellular. (S)-3-Hydroxybutanoyl-CoA:NADP+ oxidoreductase (EC 1.1.1.157, 1.1.1.35), encoded by Celal_4249 or Celal_0104.
- H(+) + 2-(carboxylatomethyl)-5-oxo-2,5-dihydro-2-furoate(2-) <=> CO(2) + 5-oxo-4,5-dihydro-2-furylacetate in the intracellular. 4-Carboxymuconolactone carboxy-lyase (EC 4.1.1.44), encoded by MetaCyc_GHJ1_1335_MONOMER.
- H2O + 5-oxo-4,5-dihydro-2-furylacetate <=> H(+) + 3-oxoadipate in the intracellular. 4-carboxymethylbut-3-en-4-olide enol-lactonohydrolase (EC 3.1.1.24), no gene assigned.
- H(+) + 3-carboxy-cis,cis-muconate(3-) <=> 2-(carboxylatomethyl)-5-oxo-2,5-dihydro-2-furoate(2-) in the intracellular. 2-Carboxy-2,5-dihydro-5-oxofuran-2-acetate lyase (decyclizing) (EC 5.5.1.2), no gene assigned.
- 2 H(+) + 3-carboxy-cis,cis-muconate(3-) <=> 3,4-dihydroxybenzoate + dioxygen in the intracellular. Protocatechuate:oxygen 3,4-oxidoreductase (decyclizing) (EC 1.13.11.3), no gene assigned.
- H2O + 4-hydroxybenzoyl-CoA(4-) <=> H(+) + CoA + 4-hydroxybenzoate in the intracellular. 4-Hydroxybenzoyl-CoA hydrolase (EC 3.1.2.23), encoded by MetaCyc_GHJ1_4345_MONOMER.